One subsystem of AGORA2 Streptococcus pneumoniae GA44194, a genome-scale metabolic model of Streptococcus pneumoniae GA44194, version 2.01: 22 reactions and 12 genes.

1. dihydroxy-acid dehydratase (2,3-dihydroxy-3-methylbutanoate), EC 4.2.1.9
   (R)-2,3-Dihydroxy-3-methylbutanoate -> 3-methyl-2-oxobutanoate + H2O  (cytosol)
   Genes: 760821.3.2058.peg

2. 3-methyl-2-oxobutanoate synthase, EC 2.3.3.13, 4.1.3.12
   3-Carboxy-3-hydroxy-4-methylpentanoate + CoA + H+ <-> 3-methyl-2-oxobutanoate + Acetyl-CoA + H2O  (cytosol)
   Genes: 760821.3.1169.peg

3. Valine Transaminase, EC 2.6.1.42, 2.6.1.6
   2-Oxoglutarate + L-valine <-> 3-methyl-2-oxobutanoate + L-glutamate  (cytosol)
   Genes: 760821.3.794_18.peg

4. Isoleucine Transaminase, EC 2.6.1.42
   2-Oxoglutarate + L-isoleucine <-> 3-methyl-2-oxopentanoate + L-glutamate  (cytosol)
   Genes: 760821.3.794_18.peg

5. 2-oxoisovalerate dehydrogenase (acylating; 3-methyl-2-oxopentanoate), EC 1.2.1.25
   3-methyl-2-oxopentanoate + CoA + NAD+ -> 2-methylbutanoyl-CoA(4-) + CO2 + NADH  (cytosol)

6. Leucine Transaminase, EC 2.6.1.42, 2.6.1.6, 2.6.1.67
   2-Oxoglutarate + L-leucine <-> 4-methyl-2-oxopentanoate + L-glutamate  (cytosol)
   Genes: 760821.3.794_18.peg

7. 2-oxoisovalerate dehydrogenase (acylating; 4-methyl-2-oxopentaoate), EC 1.2.1.25
   4-methyl-2-oxopentanoate + CoA + NAD+ <-> CO2 + Isovaleryl-CoA + NADH  (cytosol)

8. (2R,3S)-3-methylmalate:NAD+ oxidoreductase
   D-erythro-3-Methylmalate + NAD+ -> 2-Oxobutanoate + CO2 + NADH  (cytosol)
   Genes: 760821.3.1167.peg or 760821.3.1168.peg

9. (S)-2-Aceto-2-hydroxybutanoate pyruvate-lyase (carboxylating), EC 2.2.1.6
   2-Oxobutanoate + Hydroxy ethyl Thiamin diphosphate <-> (S)-2-Aceto-2-hydroxybutanoate + Thiamine diphosphate  (cytosol)
   Genes: 760821.3.406_6.peg or 760821.3.407_7.peg

10. (S)-2-Aceto-2-hydroxybutanoate isomerase, EC 1.1.1.86, 5.4.99.3
   (S)-2-Aceto-2-hydroxybutanoate <-> (R)-3-Hydroxy-3-methyl-2-oxopentanoate  (cytosol)
   Genes: SPAR80_RS05440

11. (R)-2,3-Dihydroxy-3-methylpentanoate:NADP+ oxidoreductase, EC 1.1.1.86
   (R)-2,3-Dihydroxy-3-methylpentanoate + NADP+ <-> (R)-3-Hydroxy-3-methyl-2-oxopentanoate + H+ + NADPH  (cytosol)
   Genes: SPAR80_RS05440

12. ketol-acid reductoisomerase (2-Acetolactate), EC 1.1.1.86
   (S)-2-Aceto-2-hydroxybutanoate + H+ + NADPH <-> (R)-2,3-Dihydroxy-3-methylpentanoate + NADP+  (cytosol)
   Genes: 760821.3.408.peg

13. Dihydroxy-acid dehydratase (2,3-dihydroxy-3-methylpentanoate), EC 4.2.1.9
   (R)-2,3-Dihydroxy-3-methylpentanoate -> 3-methyl-2-oxopentanoate + H2O  (cytosol)
   Genes: 760821.3.2058.peg

14. pyruvatethiamin diphosphate acetaldehydetransferase, EC 2.2.1.6
   H+ + Pyruvate + Thiamine diphosphate -> CO2 + Hydroxy ethyl Thiamin diphosphate  (cytosol)
   Genes: SPAR80_RS05435 and SPAR80_RS05430

15. 2-Acetolactate pyruvate-lyase (carboxylating), EC 2.2.1.6
   (S)-2-Acetolactate + Thiamine diphosphate <-> Hydroxy ethyl Thiamin diphosphate + Pyruvate  (cytosol)
   Genes: 760821.3.406_6.peg or 760821.3.407_7.peg

16. 3-isopropylmalate dehydrogenase (EC 1.1.1.85)
   3-Carboxy-2-hydroxy-4-methylpentanoate + NAD+ <-> 3-Carboxy-4-methyl-2-oxopentanoate + H+ + NADH  (cytosol)
   Genes: 760821.3.1167.peg or 760821.3.1168.peg

17. 2-Oxo-4-methyl-3-carboxypentanoate decarboxylation, EC 1.1.1.85
   3-Carboxy-4-methyl-2-oxopentanoate + H+ -> 4-methyl-2-oxopentanoate + CO2  (cytosol)

18. 3-isopropylmalate dehydratase, EC 4.2.1.33
   3-Carboxy-2-hydroxy-4-methylpentanoate <-> 2-Isopropylmaleate + H2O  (cytosol)
   Genes: 760821.3.1165_16.peg

19. 2-isopropylmalate hydratase, EC 4.2.1.33
   2-Isopropylmaleate + H2O <-> 3-Carboxy-3-hydroxy-4-methylpentanoate  (cytosol)
   Genes: 760821.3.1165_16.peg

20. ketol-acid reductoisomerase (2,3-dihydroxy-3-methylbutanoate), EC 1.1.1.86
   (R)-2,3-Dihydroxy-3-methylbutanoate + NADP+ <-> (S)-2-Acetolactate + H+ + NADPH  (cytosol)
   Genes: 760821.3.408.peg

21. (S)-2-Acetolactate isomerase, EC 5.4.99.3, 1.1.1.86
   (S)-2-Acetolactate <-> 2-Oxo-3-hydroxyisovalerate  (cytosol)
   Genes: 760821.3.408.peg

22. ketol-acid reductoisomerase (2,3-dihydroxy-3-methylbutanoate), EC 1.1.1.86
   (R)-2,3-Dihydroxy-3-methylbutanoate + NADP+ <-> 2-Oxo-3-hydroxyisovalerate + H+ + NADPH  (cytosol)
   Genes: 760821.3.408.peg

Genes: SPAR80_RS05440, 760821.3.1169.peg, 760821.3.406_6.peg, 760821.3.407_7.peg, SPAR80_RS05435, SPAR80_RS05430, 760821.3.408.peg, 760821.3.2058.peg, 760821.3.794_18.peg, 760821.3.1167.peg, 760821.3.1168.peg, 760821.3.1165_16.peg

Subsystem: Valine, leucine, and isoleucine metabolism